Path2Models BMID000000142169: Zeatin biosynthesis
Organism: Corynebacterium ulcerans 0102
1 reaction and 1 gene.
The model assigns no subsystems; reactions are grouped by the KEGG pathway of their KEGG reaction, so a group may be only a fragment of its pathway. Arrows are two-way because the pipeline did not curate directions.

reaction | equation | compartment | EC | gene rule | PMID
MNXR59223_i: delta2-isopentenyl-diphosphate:tRNA isopentenyltransferase | Dimethylallyl diphosphate + polynucleotide <-> diphosphate(3-) + tRNA containing 6-isopentenyladenosine | intracellular | 2.5.1.75, 2.5.1.8 | CULC0102_1470 | -